One subsystem of Generated from BioCyc Pathway/Genome Database (SystemsBioinformatics/pub-data), a genome-scale metabolic model of an organism or community that the file does not name: 4 reactions and 1 gene.
The model file names no subsystems; reactions are grouped by the subsystem or pathway that their identifiers have in BiGG, VMH, KEGG or MetaCyc, so a group may be only a fragment of its pathway.

1. S-adenosyl-L-methionine:uroporphyrinogen-III C-methyltransferase
   uroporphyrinogen-III + S-adenosyl-L-methionine => precorrin-1 + S-adenosyl-L-homocysteine + H+  (CCO-CYTOSOL)
   Genes: BP1055
   Note: BIOCYC: UROPORIIIMETHYLTRANSA-RXN

2. S-adenosyl-L-methionine:precorrin-1 C-methyltransferase
   precorrin-1 + S-adenosyl-L-methionine => precorrin-2 + S-adenosyl-L-homocysteine  (CCO-CYTOSOL)
   Genes: BP1055
   Note: BIOCYC: RXN-8675

3. S-Adenosyl-L-methionine:uroporphyrin-III C-methyltransferase, EC 1.3.1.76
   precorrin-2 + NAD+ => sirohydrochlorin + NADH + 2 H+  (CCO-CYTOSOL)
   Genes: BP1055
   Note: BIOCYC: DIMETHUROPORDEHYDROG-RXN

4. S-Adenosyl-L-methionine:uroporphyrin-III C-methyltransferase, EC 4.99.1.4
   Fe2+ + sirohydrochlorin => siroheme + 2 H+  (CCO-CYTOSOL)
   Genes: BP1055
   Note: BIOCYC: SIROHEME-FERROCHELAT-RXN

Subsystem: siroheme biosynthesis